Recon3D_copy (cdanielmachado/fluxbound): Fatty acid oxidation, peroxisome
Organism: Homo sapiens
17 reactions and 6 genes.
The model file names no subsystems; reactions are grouped by the subsystem or pathway that their identifiers have in BiGG, VMH, KEGG or MetaCyc, so a group may be only a fragment of its pathway.

- Arachidyl coenzyme A + CoA + H2O + NAD+ + O2 => Acetyl-CoA + Hydrogen peroxide + H+ + NADH + Stearoyl-CoA (n-C18:0CoA) in the peroxisome/glyoxysome. Beta oxidation of long chain fatty acid, encoded by (HSD17B4 and ACAA1 and ACOX1) or (ACOX1 and ACAA1 and EHHADH) or (ACOX1 and HSD17B4 and ACAA1) or (ACAA1 and ACOX1 and EHHADH).
- CoA + H2O + NAD+ + O2 + Stearoyl-CoA (n-C18:0CoA) => Acetyl-CoA + Hydrogen peroxide + H+ + NADH + Palmitoyl-CoA (n-C16:0CoA) in the peroxisome/glyoxysome. Beta oxidation of long chain fatty acid, encoded by (ACOX1 and HSD17B4 and ACAA1) or (ACOX1 and ACAA1 and EHHADH) or (ACAA1 and ACOX1 and EHHADH) or (HSD17B4 and ACAA1 and ACOX1).
- 4 CoA + 4 H2O + 4 NAD+ + 4 O2 + Palmitoyl-CoA (n-C16:0CoA) => 4 Acetyl-CoA + 4 Hydrogen peroxide + 4 H+ + 4 NADH + Octanoyl-CoA (n-C8:0CoA) in the peroxisome/glyoxysome. Beta oxidation of long chain fatty acid, encoded by (ACOX1 and HSD17B4 and ACAA1) or (ACOX1 and ACAA1 and EHHADH) or (ACAA1 and ACOX1 and EHHADH) or (HSD17B4 and ACAA1 and ACOX1).
- CoA + H2O + NAD+ + O2 + Tetracosatetraenoyl coenzyme A => Acetyl-CoA + Adrenyl coenzyme A + Hydrogen peroxide + H+ + NADH in the peroxisome/glyoxysome. Beta oxidation of long chain fatty acid, encoded by (ACOX1 and HSD17B4 and ACAA1) or (ACOX1 and ACAA1 and EHHADH) or (ACAA1 and ACOX1 and EHHADH) or (HSD17B4 and ACAA1 and ACOX1).
- Adrenyl coenzyme A + CoA + H2O + NAD+ + O2 => Acetyl-CoA + C20:4-CoA + Hydrogen peroxide + H+ + NADH in the peroxisome/glyoxysome. Beta oxidation of long chain fatty acid, encoded by (HSD17B4 and ACAA1 and ACOX1) or (ACOX1 and ACAA1 and EHHADH) or (ACAA1 and ACOX1 and EHHADH) or (ACOX1 and HSD17B4 and ACAA1).
- CoA + H2O + NAD+ + O2 + Tetracosapentaenoyl coenzyme A, n-3 => Acetyl-CoA + Clupanodonyl CoA + Hydrogen peroxide + H+ + NADH in the peroxisome/glyoxysome. Beta oxidation of long chain fatty acid, encoded by (HSD17B4 and ACAA1 and ACOX1) or (ACAA1 and ACOX1 and EHHADH) or (ACOX1 and ACAA1 and EHHADH) or (ACOX1 and HSD17B4 and ACAA1).
- CoA + H2O + NAD+ + O2 + Tetracosapentaenoyl coenzyme A, n-6 => Acetyl-CoA + Docosa-4,7,10,13,16-pentaenoyl coenzyme A + Hydrogen peroxide + H+ + NADH in the peroxisome/glyoxysome. Beta oxidation of long chain fatty acid, encoded by (HSD17B4 and ACAA1 and ACOX1) or (ACOX1 and HSD17B4 and ACAA1) or (ACAA1 and ACOX1 and EHHADH) or (ACOX1 and ACAA1 and EHHADH).
- CoA + Docosa-4,7,10,13,16-pentaenoyl coenzyme A + H2O + NAD+ + O2 => Acetyl-CoA + Hydrogen peroxide + H+ + NADH + Timnodonyl coenzyme A in the peroxisome/glyoxysome. Beta oxidation of long chain fatty acid, encoded by (ACOX1 and HSD17B4 and ACAA1) or (ACAA1 and ACOX1 and EHHADH) or (ACOX1 and ACAA1 and EHHADH) or (HSD17B4 and ACAA1 and ACOX1).
- CoA + H2O + NAD+ + Timnodonyl coenzyme A => Acetyl-CoA + H+ + NADH + Stearidonyl coenzyme A in the peroxisome/glyoxysome. Beta oxidation of long chain fatty acid, encoded by (ACAA1 and ACOX1 and EHHADH) or (ACOX1 and HSD17B4 and ACAA1) or (ACOX1 and ACAA1 and EHHADH) or (HSD17B4 and ACAA1 and ACOX1).
- 5 CoA + 5 H2O + 5 NAD+ + O2 + Stearidonyl coenzyme A => 5 Acetyl-CoA + Hydrogen peroxide + 5 H+ + 5 NADH + Octanoyl-CoA (n-C8:0CoA) in the peroxisome/glyoxysome. Beta oxidation of long chain fatty acid, encoded by (ACOX1 and HSD17B4 and ACAA1) or (ACAA1 and ACOX1 and EHHADH) or (ACOX1 and ACAA1 and EHHADH) or (HSD17B4 and ACAA1 and ACOX1).
- 2 CoA + Docosa-4,7,10,13,16-pentaenoyl coenzyme A + 2 H2O + 2 NAD+ => 2 Acetyl-CoA + 2 H+ + Gamma-linolenoyl-CoA + 2 NADH in the peroxisome/glyoxysome. Beta oxidation of long chain fatty acid, encoded by (HSD17B4 and ACAA1 and ACOX1) or (ACOX1 and ACAA1 and EHHADH) or (ACOX1 and HSD17B4 and ACAA1) or (ACAA1 and ACOX1 and EHHADH).
- 5 CoA + 5 H2O + Gamma-linolenoyl-CoA + 5 NAD+ + 2 O2 => 5 Acetyl-CoA + 2 Hydrogen peroxide + 5 H+ + 5 NADH + Octanoyl-CoA (n-C8:0CoA) in the peroxisome/glyoxysome. Beta oxidation of long chain fatty acid, encoded by (HSD17B4 and ACAA1 and ACOX1) or (ACAA1 and ACOX1 and EHHADH) or (ACOX1 and HSD17B4 and ACAA1) or (ACOX1 and ACAA1 and EHHADH).
- CoA + H2O + NAD+ + O2 + Tetracosahexaenoyl coenzyme A => Acetyl-CoA + Cervonyl coenzyme A + Hydrogen peroxide + H+ + NADH in the peroxisome/glyoxysome. Beta oxidation of long chain fatty acid, encoded by (HSD17B4 and ACAA1 and ACOX1) or (ACOX1 and HSD17B4 and ACAA1) or (ACAA1 and ACOX1 and EHHADH) or (ACOX1 and ACAA1 and EHHADH).
- Cervonyl coenzyme A + CoA + H2O + NAD+ => Acetyl-CoA + H+ + NADH + Timnodonyl coenzyme A in the peroxisome/glyoxysome. Beta oxidation of long chain fatty acid, encoded by (HSD17B4 and ACAA1 and ACOX1) or (ACOX1 and HSD17B4 and ACAA1) or (ACAA1 and ACOX1 and EHHADH) or (ACOX1 and ACAA1 and EHHADH).
- 3 CoA + 3 H2O + 3 NAD+ + 2 O2 + Pristanoyl-CoA; 2,6,10,14-tetramethylpentadecanoyl-CoA => Acetyl-CoA + 4,8 dimethylnonanoyl-CoA + 2 Hydrogen peroxide + 3 H+ + 3 NADH + 2 Propanoyl-CoA in the peroxisome/glyoxysome. Peroxisomal lumped long chain fatty acid oxidation, encoded by HSD17B4 and ACOX3 and ACAA1 and EHHADH.
- 2-Oxoglutarate + O2 + Phytanoyl-CoA(4-) => CO2 + 2-Hydroxyphytanoyl-CoA + Succinate in the peroxisome/glyoxysome. Phytanoyl-CoA dioxygenase, peroxisomal (EC 1.14.11.18), encoded by PHYH.
- 3 CoA + 3 H2O + 3 NAD+ + Nervonyl coenzyme A + 3 O2 => 3 Acetyl-CoA + 3 Hydrogen peroxide + 3 H+ + 3 NADH + Octadecenoyl-CoA (n-C18:1CoA) in the peroxisome/glyoxysome. Beta oxidation of long chain fatty acid, encoded by (HSD17B4 and ACAA1 and ACOX1) or (ACOX1 and ACAA1 and EHHADH) or (ACOX1 and HSD17B4 and ACAA1) or (ACAA1 and ACOX1 and EHHADH).

Genes: ACOX1, HSD17B4, ACAA1, EHHADH, ACOX3, PHYH